Mus musculus (SchroederLabWSU/ecMMU1868-TPS): Aminosugar metabolism
Organism: Mus musculus
57 reactions and 31 genes.

1. N-acetylgalactosamine kinase (ACGALK), EC 2.7.1.157, 2.7.1.162
   N-Acetyl-D-Galactosamine + ATP -> N-Acetyl-D-Galactosamine 1-Phosphate + ADP + H+  (cytoplasm)

2. UDP-N-acetylgalactosamine diphosphorylase (UAGALDP), EC 2.7.7.83
   N-Acetyl-D-Galactosamine 1-Phosphate + H+ + Uridine-5'-TrIphosphate -> Diphosphate + Uridine-5'-Diphosphate-N-Acetyl-D-Galactosamine  (cytoplasm)

3. UDP-N-acetylglucosamine 4-epimerase (reversible) (UAG4Ei_REV), EC 5.1.3.2, 5.1.3.7
   Uridine-5'-Diphosphate-N-Acetyl-D-Galactosamine -> Uridine-5'-Diphosphate-N-Acetyl-Alpha-D-Glucosamine  (cytoplasm)
   Genes: Gale

4. UDP-N-acetyl-D-glucosamine 2-epimerase (Hydrolysis) (UAG2EMA), EC 3.2.1.183, 5.1.3.14, 5.1.3.7
   H2O + Uridine-5'-Diphosphate-N-Acetyl-Alpha-D-Glucosamine -> N-Acetyl-D-Mannosamine + H+ + Uridine Diphosphate  (cytoplasm)
   Genes: Gne

5. N-acetylglucosamine 2-epimerase (reversible) (ACGAM2E_REV), EC 5.1.3.8
   N-Acetyl-D-Mannosamine -> N-Acetyl-D-Glucosamine  (cytoplasm)
   Genes: Renbp

6. N-acetylglucosamine 2-epimerase (ACGAM2E), EC 5.1.3.8
   N-Acetyl-D-Glucosamine -> N-Acetyl-D-Mannosamine  (cytoplasm)
   Genes: Renbp

7. N-Acetylneuraminate lyase (reversible) (ACNML_REV), EC 4.1.3.3
   N-Acetyl-D-Mannosamine + Pyruvate -> N-Acetylneuraminate  (cytoplasm)

8. CTP:N-acylneuraminate cytidylyltransferase (ACNMCT), EC 2.7.7.43
   N-Acetylneuraminate + Cytidine-5'-Triphosphate -> Cytidine-5'-Monophosphate-N-Acetyl-Beta-Neuraminate + Diphosphate  (cytoplasm)
   Genes: Cmas

9. CMP-N-acetylneuraminate,ferrocytochrome-b5:oxygen oxidoreductase (R01115)
   Cytidine-5'-Monophosphate-N-Acetyl-Beta-Neuraminate + 2 Ferrocytochrome b5 + 2 H+ + Oxygen -> CMP-N-glycoloylneuraminate + 2 Ferricytochrome b5 + H2O  (cytoplasm)
   Genes: Cmas

10. CTP:N-glycoloylneuraminate cytidylyltransferase (reversible) (R04215_REV)
   CMP-N-glycoloylneuraminate + Diphosphate -> NeuNGc + Cytidine-5'-Triphosphate  (cytoplasm)
   Genes: Cmas

11. CTP:N-glycoloylneuraminate cytidylyltransferase (R04215)
   NeuNGc + Cytidine-5'-Triphosphate -> CMP-N-glycoloylneuraminate + Diphosphate  (cytoplasm)
   Genes: Cmas

12. N-Acetylneuraminate lyase (ACNML), EC 4.1.3.3
   N-Acetylneuraminate -> N-Acetyl-D-Mannosamine + Pyruvate  (cytoplasm)

13. N-acetyl-D-mannosamine kinase (AMANK_EXP_1), EC 2.7.1.60
   N-Acetyl-D-Mannosamine + ATP -> N-Acetyl-D-Mannosamine 6-Phosphate + ADP + H+  (cytoplasm)
   Genes: Gne

14. N-Acetylneuraminate 9-phosphate pyruvate-lyase (pyruvate-phosphorylating) (ACNAM9PL), EC 2.5.1.57
   N-Acetyl-D-Mannosamine 6-Phosphate + H2O + Phosphoenolpyruvate -> N-Acetylneuraminate 9-Phosphate + Orthophosphate  (cytoplasm)
   Genes: Nans

15. N-Acetylneuraminate 9-phosphate phosphohydrolase (ACNAMPH_EXP_1), EC 3.1.3.29
   N-Acetylneuraminate 9-Phosphate + H2O -> N-Acetylneuraminate + Orthophosphate  (cytoplasm)
   Genes: Nanp

16. N-acetylneuraminate,ferrocytochrome-b5:oxygen oxidoreductase (R01803), EC 1.14.18.2
   N-Acetylneuraminate + 2 Ferrocytochrome b5 + 2 H+ + Oxygen -> NeuNGc + 2 Ferricytochrome b5 + H2O  (cytoplasm)
   Genes: Cmas

17. N-Acetylneuraminate 9-phosphate phosphohydrolase (ACNAMPH_EXP_2), EC 3.1.3.29
   N-Acetylneuraminate 9-Phosphate + H2O -> N-Acetylneuraminate + Orthophosphate  (cytoplasm)
   Genes: Acp5

18. N-Acetylneuraminate 9-phosphate phosphohydrolase (ACNAMPH_EXP_3), EC 3.1.3.29
   N-Acetylneuraminate 9-Phosphate + H2O -> N-Acetylneuraminate + Orthophosphate  (cytoplasm)
   Genes: Acp6

19. N-acetyl-D-mannosamine kinase (AMANK_EXP_2), EC 2.7.1.60
   N-Acetyl-D-Mannosamine + ATP -> N-Acetyl-D-Mannosamine 6-Phosphate + ADP + H+  (cytoplasm)
   Genes: Nagk

20. N-acetylglucosamine kinase (ACGAMK), EC 2.7.1.59
   N-Acetyl-D-Glucosamine + ATP -> N-Acetyl-D-Glucosamine 6-Phosphate + ADP + H+  (cytoplasm)
   Genes: Nagk

21. Phosphoacetylglucosamine mutase (ACGAMPM), EC 5.4.2.3
   N-Acetyl-D-Glucosamine 6-Phosphate -> N-Acetyl-D-Glucosamine 1-Phosphate  (cytoplasm)
   Genes: Pgm3

22. Phosphoacetylglucosamine mutase (reversible) (ACGAMPM_REV), EC 5.4.2.3
   N-Acetyl-D-Glucosamine 1-Phosphate -> N-Acetyl-D-Glucosamine 6-Phosphate  (cytoplasm)
   Genes: Pgm3

23. N-acetylglucosamine-6-phosphate deacetylase (AGDC), EC 3.5.1.25
   N-Acetyl-D-Glucosamine 6-Phosphate + H2O -> Acetate + D-Glucosamine-6-Phosphate  (cytoplasm)
   Genes: Amdhd2

24. N acetylglucosamine 6 phosphate synthase (ACGAM6PS), EC 2.3.1.4
   Acetyl Coenzyme A + D-Glucosamine-6-Phosphate -> N-Acetyl-D-Glucosamine 6-Phosphate + CoA + H+  (cytoplasm)
   Genes: Gnpnat1

25. Glucosamine-6-phosphate deaminase (G6PDA_EXP_1), EC 3.5.99.6
   D-Glucosamine-6-Phosphate + H2O -> D-Fructose 6-Phosphate + Ammonium  (cytoplasm)
   Genes: Gnpda2

26. Glutamine-fructose-6-phosphate transaminase (GF6PTA_EXP_1), EC 2.6.1.16
   D-Fructose 6-Phosphate + L-Glutamine -> D-Glucosamine-6-Phosphate + L-Glutamate  (cytoplasm)
   Genes: Gfpt1

27. Glucosamine-6-phosphate deaminase (G6PDA_EXP_2), EC 3.5.99.6
   D-Glucosamine-6-Phosphate + H2O -> D-Fructose 6-Phosphate + Ammonium  (cytoplasm)
   Genes: Gnpda1

28. Glutamine-fructose-6-phosphate transaminase (GF6PTA_EXP_2), EC 2.6.1.16
   D-Fructose 6-Phosphate + L-Glutamine -> D-Glucosamine-6-Phosphate + L-Glutamate  (cytoplasm)
   Genes: Gfpt2

29. UDP-N-acetylglucosamine diphosphorylase (UAGDP_EXP_1), EC 2.7.7.23
   N-Acetyl-D-Glucosamine 1-Phosphate + H+ + Uridine-5'-TrIphosphate -> Diphosphate + Uridine-5'-Diphosphate-N-Acetyl-Alpha-D-Glucosamine  (cytoplasm)
   Genes: Uap1

30. UDP-N-acetylglucosamine 4-epimerase (UAG4Ei), EC 5.1.3.2, 5.1.3.7
   Uridine-5'-Diphosphate-N-Acetyl-Alpha-D-Glucosamine -> Uridine-5'-Diphosphate-N-Acetyl-D-Galactosamine  (cytoplasm)
   Genes: Gale

31. UDP-N-acetylglucosamine diphosphorylase (UAGDP_EXP_2), EC 2.7.7.23
   N-Acetyl-D-Glucosamine 1-Phosphate + H+ + Uridine-5'-TrIphosphate -> Diphosphate + Uridine-5'-Diphosphate-N-Acetyl-Alpha-D-Glucosamine  (cytoplasm)
   Genes: Uap1l1

32. N-acetylgalactosamine kinase (ITP) (ACGALK2)
   N-Acetyl-D-Galactosamine + Iinosine-5'-Triphosphate -> N-Acetyl-D-Galactosamine 1-Phosphate + H+ + Inosine-5'-Diphosphate  (cytoplasm)

33. N-Acetylneuraminate 9-phosphate pyruvate-lyase (pyruvate-phosphorylating) (ACNAM9PL2)
   H2O + D-Mannose 6-Phosphate + Phosphoenolpyruvate -> 2-Keto-3-Deoxy-D-Glycero-D-Galactononic Acid 9-Phosphate + Orthophosphate  (cytoplasm)
   Genes: Nans

34. 2-keto-3deoxy-D-glycero-D-galactononic acid phosphohydrolase (KDNH)
   H2O + 2-Keto-3-Deoxy-D-Glycero-D-Galactononic Acid 9-Phosphate -> 2-Keto-3-Deoxy-D-Glycero-D-Galactononic Acid + Orthophosphate  (cytoplasm)

35. CHTNASE (CHTNASE_EXP_1)
   Chitin + 2 H2O -> 3 N-Acetyl-D-Glucosamine  (cytoplasm)
   Genes: Chia1

36. CHTNASE (CHTNASE_EXP_2)
   Chitin + 2 H2O -> 3 N-Acetyl-D-Glucosamine  (cytoplasm)
   Genes: Mansc1

37. CHTNASE (CHTNASE_EXP_3)
   Chitin + 2 H2O -> 3 N-Acetyl-D-Glucosamine  (cytoplasm)
   Genes: Chit1

38. Chitinase, extracellular (CHTNASEe)
   Chitin + 2 H2O -> 3 N-Acetyl-D-Glucosamine  (extracellular)
   Genes: Chia1

39. CMP sialic acid synthase, nuclear (CMPSASn), EC 2.7.7.43
   N-Acetylneuraminate + Cytidine-5'-Triphosphate -> Cytidine-5'-Monophosphate-N-Acetyl-Beta-Neuraminate + Diphosphate  (nucleus)
   Genes: Cmas

40. Hexokinase (D-glucosamine:ATP) (HEX10_EXP_1), EC 2.7.1.1, 2.7.1.8
   ATP + D-Glucosamine -> ADP + D-Glucosamine-6-Phosphate + H+  (cytoplasm)
   Genes: Gck

41. Hexokinase (D-glucosamine:ATP) (HEX10_EXP_2), EC 2.7.1.1, 2.7.1.8
   ATP + D-Glucosamine -> ADP + D-Glucosamine-6-Phosphate + H+  (cytoplasm)
   Genes: Hk2

42. Hexokinase (D-glucosamine:ATP) (HEX10_EXP_3), EC 2.7.1.1, 2.7.1.8
   ATP + D-Glucosamine -> ADP + D-Glucosamine-6-Phosphate + H+  (cytoplasm)
   Genes: Hk1

43. Hexokinase (D-glucosamine:ATP) (HEX10_EXP_4), EC 2.7.1.1, 2.7.1.8
   ATP + D-Glucosamine -> ADP + D-Glucosamine-6-Phosphate + H+  (cytoplasm)
   Genes: Hkdc1

44. Hexokinase (D-glucosamine:ATP) (HEX10_EXP_5), EC 2.7.1.1, 2.7.1.8
   ATP + D-Glucosamine -> ADP + D-Glucosamine-6-Phosphate + H+  (cytoplasm)
   Genes: Hk3

45. UDP-D-Glucuronate Carboxy-Lyase (UDP-D-Xylose-Forming) (HMR_4124)
   H+ + Uridine-5'-Diphosphate-Glucuronate -> CO2 + Uridine-5'-Diphosphate-Alpha-D-Xylose  (endoplasmic_reticulum)
   Genes: Uxs1

46. UDP-N-acetyl-D-glucosamine 2-epimerase Aminosugars metabolism EC:5.1.3.14 (r0113), EC 3.2.1.183, 5.1.3.7
   H2O + Uridine-5'-Diphosphate-N-Acetyl-Alpha-D-Glucosamine -> N-Acetyl-D-Mannosamine + H+ + Uridine Diphosphate  (endoplasmic_reticulum)
   Genes: Gne

47. Glycolysis / Glyconeogenesis EC:2.7.1.1 (r0363_EXP_1)
   D-Glucosamine + Iinosine-5'-Triphosphate -> D-Glucosamine-6-Phosphate + H+ + Inosine-5'-Diphosphate  (cytoplasm)
   Genes: Hk1

48. Glycolysis / Glyconeogenesis EC:2.7.1.1 (r0363_EXP_2)
   D-Glucosamine + Iinosine-5'-Triphosphate -> D-Glucosamine-6-Phosphate + H+ + Inosine-5'-Diphosphate  (cytoplasm)
   Genes: Hk2

49. Glycolysis / Glyconeogenesis EC:2.7.1.1 (r0363_EXP_3)
   D-Glucosamine + Iinosine-5'-Triphosphate -> D-Glucosamine-6-Phosphate + H+ + Inosine-5'-Diphosphate  (cytoplasm)
   Genes: Hk3

50. Glycolysis / Glyconeogenesis EC:2.7.1.1 (r0364_EXP_1)
   Deoxyadenosine Triphosphate + D-Glucosamine -> Deoxyadenosine Diphosphate + D-Glucosamine-6-Phosphate + H+  (cytoplasm)
   Genes: Hk1

51. Glycolysis / Glyconeogenesis EC:2.7.1.1 (r0364_EXP_2)
   Deoxyadenosine Triphosphate + D-Glucosamine -> Deoxyadenosine Diphosphate + D-Glucosamine-6-Phosphate + H+  (cytoplasm)
   Genes: Hk2

52. Glycolysis / Glyconeogenesis EC:2.7.1.1 (r0364_EXP_3)
   Deoxyadenosine Triphosphate + D-Glucosamine -> Deoxyadenosine Diphosphate + D-Glucosamine-6-Phosphate + H+  (cytoplasm)
   Genes: Hk3

53. GDP-L-fucose:NADP+ 4-oxidoreductase (3,5-epimerizing) Fructose and mannose metabolism EC:1.1.1.271 (r0782)
   Guanosine-5'-Diphosphate-4-Dehydro-6-Deoxy-Alpha-D-Mannose + H+ + NADH -> Guanosine-5'-Diphosphate-L-Fucose + NAD+  (cytoplasm)
   Genes: Gfus

54. EC:3.2.1.14 (r1374_EXP_1)
   2 Chitin + H2O -> 3 Chitobiose  (extracellular)
   Genes: Chit1

55. Transport reaction (r1375)
   Chitobiose [extracellular] -> Chitobiose [lysosome]

56. Beta-N-acetylhexosaminidase Aminosugars metabolism EC:3.2.1.52 (r0013)
   Chitobiose + H2O -> 2 N-Acetyl-D-Glucosamine  (lysosome)
   Genes: Hexb and Oga and Hexa

57. EC:3.2.1.14 (r1374_EXP_2)
   2 Chitin + H2O -> 3 Chitobiose  (extracellular)
   Genes: Chia1

Genes: Renbp, Gnpnat1, Nagk, Pgm3, Nans, Nanp, Acp5, Acp6, Cmas, Amdhd2, Gne, Chia1, Mansc1, Chit1, Gnpda2, Gnpda1, Gfpt1, Gfpt2, Gck, Hk2, Hk1, Hkdc1, Hk3, Uxs1, Gale, Uap1, Uap1l1, Hexb, Oga, Hexa, Gfus